One subsystem of SRR9205553.asm1 (Gibbons-Lab/2021_microbiome_course_data), a genome-scale metabolic model of an organism or community that the file does not name: 8 reactions and 5 genes.
The model file names no subsystems; reactions are grouped by the subsystem or pathway that their identifiers have in BiGG, VMH, KEGG or MetaCyc, so a group may be only a fragment of its pathway.

1. Acetate CoA ligase AMP-forming
   Acetate + ATP -> Acetyl adenylate + Diphosphate  (cytosol)
   Genes: k141_59_407

2. Acetyl adenylate CoA ligase AMP-forming
   Acetyl adenylate + Coenzyme A <-> Acetyl-CoA + AMP  (cytosol)
   Genes: k141_59_407

3. Alpha-D-Glucose 1-epimerase
   D-Glucose <-> Beta-D-Glucose  (cytosol)

4. ATP D-glucose 6-phosphotransferase
   ATP + Beta-D-Glucose -> ADP + Beta D glucose 6 phosphate + H+  (cytosol)
   Genes: k141_1_36

5. Gluconokinase
   ATP + D-Gluconate -> 6-Phospho-D-gluconate + ADP + H+  (cytosol)
   Genes: k141_77_9

6. Aldose 1-epimerase, EC 5.1.3.3
   Alpha D-glucose <-> D-Glucose  (cytosol)
   Genes: k141_25_26

7. Hexokinase (D-glucose:ATP)
   ATP + D-Glucose -> ADP + D-Glucose 6-phosphate + H+  (cytosol)
   Genes: k141_1_36

8. Ribokinase reversible
   ATP + D-Ribose -> ADP + Alpha-D-Ribose 5-phosphate + H+  (cytosol)
   Genes: k141_103_2

Genes: k141_59_407, k141_1_36, k141_77_9, k141_25_26, k141_103_2

Subsystem: Carbohydrate Metabolism